Pathway: Riboflavin metabolism - Bifidobacterium animalis subsp. animalis ATCC 25527
KEGG pathway bni00740
Organism: Bifidobacterium animalis subsp. animalis ATCC 25527 (Prokaryotes > Bacteria > Actinomycetota > Bifidobacterium)
The steps and any description are KEGG's general ones. This genome's genes are matched to them by orthology.
Class: Metabolism > Metabolism of cofactors and vitamins

## Reactions
- Riboflavin => FMN. ATP + Riboflavin <=> ADP + FMN (R00549, EC 2.7.1.26). Catalysed by riboflavin kinase / FMN adenylyltransferase: BANAN_02175.
- FMN => FAD. ATP + FMN <=> Diphosphate + FAD (R00161, EC 2.7.7.2). Catalysed by riboflavin kinase / FMN adenylyltransferase: BANAN_02175.
- FMN => Reduced FMN. Reduced FMN + NADP+ <=> FMN + NADPH + H+ (R05706, EC 1.5.1.38). Catalysed by FMN reductase (NADPH): BANAN_07595.
- Dimethylallyl diphosphate => Dimethylallyl phosphate. Dimethylallyl diphosphate + H2O <=> Dimethylallyl phosphate + Orthophosphate (R12896, EC 3.6.1.-). Catalysed by ADP-ribose diphosphatase: BANAN_04850.
- Prenol => Dimethylallyl phosphate. Prenol + ATP <=> Dimethylallyl phosphate + ADP (R12897, EC 2.7.1.-). Catalysed by hydroxyethylthiazole kinase: BANAN_06040.
